Pathway: Biosynthesis of secondary metabolites - Erwinia persicina (part 2 of 3)
KEGG pathway epe01110
Organism: Erwinia persicina (Prokaryotes > Bacteria > Enterobacteria > Erwinia)
The steps and any description are KEGG's general ones. This genome's genes are matched to them by orthology.

## dTDP-L-Rha biosynthesis, Glc-1P => dTDP-L-Rha (module M00793, complete in this genome)
2) dTDP-glucose <=> dTDP-4-oxo-6-deoxy-D-glucose. dTDP-glucose <=> dTDP-4-oxo-6-deoxy-D-glucose + H2O (R06513, EC 4.2.1.46). Catalysed by dTDP-glucose 4,6-dehydratase: rfbB (CI789_04070).
3) dTDP-4-oxo-6-deoxy-D-glucose <=> dTDP-4-dehydro-beta-L-rhamnose (R06514, EC 5.1.3.13). Catalysed by dTDP-4-dehydrorhamnose 3,5-epimerase: rfbC (CI789_04085), rfbC (CI789_06135).
4) dTDP-4-dehydro-beta-L-rhamnose <=> dTDP-L-rhamnose. dTDP-L-rhamnose + NADP+ <=> dTDP-4-dehydro-beta-L-rhamnose + NADPH + H+ (R02777, EC 1.1.1.133). Catalysed by dTDP-4-dehydrorhamnose reductase: CI789_04075, rfbD (CI789_06130).

## Phenylalanine biosynthesis, chorismate => phenylpyruvate => phenylalanine (module M00024, complete in this genome)
1) Chorismate <=> Prephenate (R01715, EC 5.4.99.5). Catalysed by chorismate mutase: CI789_09915; chorismate mutase / prephenate dehydratase: CI789_00970; chorismate mutase / prephenate dehydrogenase: tyrA (CI789_00955).
2) Prephenate <=> Phenylpyruvate. Prephenate <=> Phenylpyruvate + H2O + CO2 (R01373, EC 4.2.1.51). Catalysed by chorismate mutase / prephenate dehydratase: CI789_00970.
3) Phenylpyruvate <=> L-Phenylalanine. L-Phenylalanine + 2-Oxoglutarate <=> Phenylpyruvate + L-Glutamate (R00694, EC 2.6.1.1, 2.6.1.57, 2.6.1.9). Catalysed by aspartate aminotransferase: CI789_05450; aspartate aminotransferase: CI789_11035; histidinol-phosphate aminotransferase: CI789_04170; aromatic-amino-acid transaminase: CI789_17060.

## Cysteine biosynthesis, serine => cysteine (module M00021, complete in this genome)
1) L-Serine <=> O-Acetyl-L-serine. L-Serine + Acetyl-CoA <=> O-Acetyl-L-serine + CoA (R00586, EC 2.3.1.30). Catalysed by serine O-acetyltransferase: CI789_18155.
2) O-Acetyl-L-serine + Hydrogen sulfide <=> L-Cysteine. O-Acetyl-L-serine + Hydrogen sulfide <=> L-Cysteine + Acetate (R00897, EC 2.5.1.47). Catalysed by cysteine synthase: cysK (CI789_02005), CI789_04605.

## C10-C20 isoprenoid biosynthesis, bacteria (module M00364, complete in this genome)
1) Dimethylallyl diphosphate + Isopentenyl diphosphate <=> Geranyl diphosphate. Dimethylallyl diphosphate + Isopentenyl diphosphate <=> Diphosphate + Geranyl diphosphate (R01658, EC 2.5.1.1). Catalysed by farnesyl diphosphate synthase: CI789_13610.
2) Geranyl diphosphate + Isopentenyl diphosphate <=> trans,trans-Farnesyl diphosphate. Geranyl diphosphate + Isopentenyl diphosphate <=> Diphosphate + trans,trans-Farnesyl diphosphate (R02003, EC 2.5.1.10). Catalysed by farnesyl diphosphate synthase: CI789_13610.
3) trans,trans-Farnesyl diphosphate + Isopentenyl diphosphate <=> Geranylgeranyl diphosphate. Reaction R02061. No gene is listed for this step.

## Lysine biosynthesis, DAP aminotransferase pathway, aspartate => lysine (module M00527, partly present)
1) L-Aspartate <=> 4-Phospho-L-aspartate. Reaction R00480 (CI789_17170, CI789_15205, metL), as in step 1 of module M00018.
2) 4-Phospho-L-aspartate <=> L-Aspartate 4-semialdehyde. Reaction R02291 (CI789_05475, asd), as in step 2 of module M00018.
3) L-Aspartate 4-semialdehyde <=> (2S,4S)-4-Hydroxy-2,3,4,5-tetrahydrodipicolinate. L-Aspartate 4-semialdehyde + Pyruvate <=> (2S,4S)-4-Hydroxy-2,3,4,5-tetrahydrodipicolinate + H2O (R10147, EC 4.3.3.7). Catalysed by 4-hydroxy-tetrahydrodipicolinate synthase: CI789_01715, CI789_13950, CI789_18855.
4) (2S,4S)-4-Hydroxy-2,3,4,5-tetrahydrodipicolinate <=> 2,3,4,5-Tetrahydrodipicolinate. 2,3,4,5-Tetrahydrodipicolinate + NAD+ + H2O <=> (2S,4S)-4-Hydroxy-2,3,4,5-tetrahydrodipicolinate + NADH + H+ (R04198, EC 1.17.1.8). Catalysed by 4-hydroxy-tetrahydrodipicolinate reductase: CI789_15085. Alternatively: 2,3,4,5-Tetrahydrodipicolinate + NADP+ + H2O <=> (2S,4S)-4-Hydroxy-2,3,4,5-tetrahydrodipicolinate + NADPH + H+ (R04199, EC 1.17.1.8). Catalysed by 4-hydroxy-tetrahydrodipicolinate reductase: CI789_15085.
5) 2,3,4,5-Tetrahydrodipicolinate <=> LL-2,6-Diaminoheptanedioate. Reaction R07613. No gene is listed for this step.
6) LL-2,6-Diaminoheptanedioate <=> meso-2,6-Diaminoheptanedioate (R02735, EC 5.1.1.7). Catalysed by diaminopimelate epimerase: CI789_17625.
7) meso-2,6-Diaminoheptanedioate <=> L-Lysine. meso-2,6-Diaminoheptanedioate <=> L-Lysine + CO2 (R00451, EC 4.1.1.20). Catalysed by diaminopimelate decarboxylase: CI789_00245.

## Shikimate pathway, phosphoenolpyruvate + erythrose-4P => chorismate (module M00022, partly present)
1) Phosphoenolpyruvate + D-Erythrose 4-phosphate <=> 2-Dehydro-3-deoxy-D-arabino-heptonate 7-phosphate. Phosphoenolpyruvate + D-Erythrose 4-phosphate + H2O <=> 2-Dehydro-3-deoxy-D-arabino-heptonate 7-phosphate + Orthophosphate (R01826, EC 2.5.1.54). Catalysed by 3-deoxy-7-phosphoheptulonate synthase: CI789_00950, CI789_09055, CI789_12155.
2) 2-Dehydro-3-deoxy-D-arabino-heptonate 7-phosphate <=> 3-Dehydroquinate. 2-Dehydro-3-deoxy-D-arabino-heptonate 7-phosphate <=> 3-Dehydroquinate + Orthophosphate (R03083, EC 4.2.3.4). Catalysed by 3-dehydroquinate synthase: CI789_20260.
3) 3-Dehydroquinate <=> 3-Dehydroshikimate. 3-Dehydroquinate <=> 3-Dehydroshikimate + H2O (R03084, EC 4.2.1.10). Catalysed by 3-dehydroquinate dehydratase II: aroQ (CI789_20780).
4) 3-Dehydroshikimate <=> Shikimate. Shikimate + NADP+ <=> 3-Dehydroshikimate + NADPH + H+ (R02413, EC 1.1.1.25). Catalysed by shikimate dehydrogenase: CI789_20670.
5) Shikimate <=> Shikimate 3-phosphate. ATP + Shikimate <=> ADP + Shikimate 3-phosphate (R02412, EC 2.7.1.71). Catalysed by shikimate kinase: CI789_13810, CI789_20255.
6) Shikimate 3-phosphate <=> 5-O-(1-Carboxyvinyl)-3-phosphoshikimate. Reaction R03460. No gene is listed for this step.
7) 5-O-(1-Carboxyvinyl)-3-phosphoshikimate <=> Chorismate. 5-O-(1-Carboxyvinyl)-3-phosphoshikimate <=> Chorismate + Orthophosphate (R01714, EC 4.2.3.5). Catalysed by chorismate synthase: CI789_02965.

## Ornithine-ammonia cycle (module M00978, partly present)
1) Ammonia <=> L-Glutamine. ATP + L-Glutamate + Ammonia <=> ADP + Orthophosphate + L-Glutamine (R00253, EC 6.3.1.2). Catalysed by glutamine synthetase: glnA (CI789_18490).
2) L-Glutamine <=> Carbamoyl phosphate. 2 ATP + L-Glutamine + HCO3- + H2O <=> 2 ADP + Orthophosphate + L-Glutamate + Carbamoyl phosphate (R00575, EC 6.3.5.5). Catalysed by carbamoyl-phosphate synthase large subunit: carB (CI789_15070); carbamoyl-phosphate synthase small subunit: CI789_15075.
3) Carbamoyl phosphate <=> L-Citrulline. Carbamoyl phosphate + L-Ornithine <=> Orthophosphate + L-Citrulline (R01398, EC 2.1.3.3). Catalysed by ornithine carbamoyltransferase: argF (CI789_21305).
4) L-Citrulline <=> N-(L-Arginino)succinate. ATP + L-Citrulline + L-Aspartate <=> AMP + Diphosphate + N-(L-Arginino)succinate (R01954, EC 6.3.4.5). Catalysed by argininosuccinate synthase: CI789_17925.
5) N-(L-Arginino)succinate <=> L-Arginine. N-(L-Arginino)succinate <=> Fumarate + L-Arginine (R01086, EC 4.3.2.1). Catalysed by argininosuccinate lyase: argH (CI789_17920).
6) L-Arginine <=> CO2 + Ammonia. Reaction R13308. No gene is listed for this step.

## Further reactions
* 3-Oxo-OPC8-CoA <=> OPC6-CoA. OPC6-CoA + Acetyl-CoA <=> CoA + 3-Oxo-OPC8-CoA (R07891, EC 2.3.1.16). Catalysed by acetyl-CoA acyltransferase: CI789_02940, fadA (CI789_17470).
* 3-Oxo-OPC6-CoA <=> OPC4-CoA. OPC4-CoA + Acetyl-CoA <=> CoA + 3-Oxo-OPC6-CoA (R07895, EC 2.3.1.16). Catalysed by acetyl-CoA acyltransferase: CI789_02940, fadA.
* 3-Oxo-OPC4-CoA <=> (+)-7-Isojasmonic acid CoA. (+)-7-Isojasmonic acid CoA + Acetyl-CoA <=> CoA + 3-Oxo-OPC4-CoA (R07899, EC 2.3.1.16). Catalysed by acetyl-CoA acyltransferase: CI789_02940, fadA.
* Acetyl-CoA <=> Acetoacetyl-CoA. 2 Acetyl-CoA <=> CoA + Acetoacetyl-CoA (R00238, EC 2.3.1.16, 2.3.1.9). Catalysed by acetyl-CoA C-acetyltransferase: CI789_14670, CI789_18380; acetyl-CoA acyltransferase: CI789_02940, fadA.
* trans-Anhydromevalonate 5-phosphate <=> Isopentenyl phosphate. trans-Anhydromevalonate 5-phosphate <=> Isopentenyl phosphate + CO2 (R12895, EC 4.1.1.126). Catalysed by flavin prenyltransferase: CI789_03210.
* 2-Phosphoglycolate <=> Glycolate. 2-Phosphoglycolate + H2O <=> Glycolate + Orthophosphate (R01334, EC 3.1.3.18). Catalysed by phosphoglycolate phosphatase: CI789_20280.
* Hydrogen peroxide <=> Oxygen. 2 Hydrogen peroxide <=> Oxygen + 2 H2O (R00009, EC 1.11.1.6). Catalysed by catalase: CI789_09200.
* Glyoxylate + L-Glutamate <=> 2-Oxoglutarate + Glycine. Glycine + 2-Oxoglutarate <=> Glyoxylate + L-Glutamate (R00372, EC 2.6.1.-). Catalysed by 2-aminoadipate transaminase: CI789_08150.
* Glycine <=> L-Serine. 5,10-Methylenetetrahydrofolate + Glycine + H2O <=> Tetrahydrofolate + L-Serine (R00945, EC 2.1.2.1). Catalysed by glycine hydroxymethyltransferase: CI789_01405, CI789_05465.
* Hydroxypyruvate <=> D-Glycerate. D-Glycerate + NAD+ <=> Hydroxypyruvate + NADH + H+ (R01388, EC 1.1.1.81). Catalysed by glyoxylate/hydroxypyruvate/2-ketogluconate reductase: CI789_18900; glyoxylate/hydroxypyruvate reductase: CI789_04860, CI789_06270.
* Hydroxypyruvate <=> D-Glycerate. D-Glycerate + NADP+ <=> Hydroxypyruvate + NADPH + H+ (R01392, EC 1.1.1.79, 1.1.1.81). Catalysed by glyoxylate/hydroxypyruvate/2-ketogluconate reductase: CI789_18900; glyoxylate/hydroxypyruvate reductase: CI789_04860, CI789_06270.
* Glycine <=> Ammonia. Glycine + Tetrahydrofolate + NAD+ <=> 5,10-Methylenetetrahydrofolate + Ammonia + CO2 + NADH + H+ (R01221, EC 1.4.1.27). Catalysed by glycine cleavage system P protein (glycine dehydrogenase): CI789_00140; dihydrolipoyl dehydrogenase: lpdA (CI789_14710); glycine cleavage system T protein (aminomethyltransferase): gcvT (CI789_00130); glycine cleavage system H protein: gcvH (CI789_00135).
* D-Fructose 6-phosphate <=> D-Mannose 6-phosphate. D-Mannose 6-phosphate <=> D-Fructose 6-phosphate (R00772, EC 5.3.1.8). Catalysed by mannose-6-phosphate isomerase: CI789_08635.
* D-Mannose 6-phosphate <=> D-Mannose 1-phosphate (R01818, EC 5.4.2.8). Catalysed by phosphomannomutase: CI789_04130.
* D-Mannose 1-phosphate <=> GDP-mannose. GTP + D-Mannose 1-phosphate <=> Diphosphate + GDP-mannose (R00885, EC 2.7.7.13). Catalysed by mannose-1-phosphate guanylyltransferase: CI789_04125.
* Anthraniloyl-CoA <=> 2-Methylquinolin-4-ol. Anthraniloyl-CoA + 2 Malonyl-CoA <=> 2-Methylquinolin-4-ol + 3 CO2 + 3 CoA (R12049, EC 2.3.1.-). Catalysed by acyl carrier protein: CI789_09595, CI789_10325, CI789_12925.
* Indoleglycerol phosphate <=> Indole. Indoleglycerol phosphate <=> Indole + D-Glyceraldehyde 3-phosphate (R02340, EC 4.2.1.20). Catalysed by tryptophan synthase alpha chain: CI789_07265; tryptophan synthase beta chain: trpB.
* L-Methionine <=> S-Adenosyl-L-methionine. Orthophosphate + Diphosphate + S-Adenosyl-L-methionine <=> ATP + L-Methionine + H2O (R00177, EC 2.5.1.6). Catalysed by S-adenosylmethionine synthetase: metK (CI789_00020).
* L-4-Hydroxyphenylglycine + L-Arginine + L-Serine <=> Nocardicin G. 5 ATP + 3 L-4-Hydroxyphenylglycine + L-Arginine + L-Serine + H2O <=> 5 AMP + 5 Diphosphate + Nocardicin G + L-4-Hydroxyphenylglycyl-L-arginine (R10880). Catalysed by MbtH protein: CI789_04435.
* Phosphoenolpyruvate <=> 3-Phosphonopyruvate (R00661, EC 5.4.2.9). Catalysed by phosphoenolpyruvate phosphomutase: aepX (CI789_05510).
* 3-Phosphonopyruvate <=> Phosphonoacetaldehyde. 3-Phosphonopyruvate <=> Phosphonoacetaldehyde + CO2 (R04053, EC 4.1.1.82). Catalysed by phosphonopyruvate decarboxylase: aepY (CI789_05495).
* Prephenate <=> L-Arogenate. Oxaloacetate + L-Arogenate <=> L-Aspartate + Prephenate (R01731, EC 2.6.1.57). Catalysed by aromatic-amino-acid transaminase: CI789_17060.
* L-Arogenate <=> L-Phenylalanine. L-Arogenate <=> L-Phenylalanine + H2O + CO2 (R00691, EC 4.2.1.51). Catalysed by chorismate mutase / prephenate dehydratase: CI789_00970.
* L-Lysine <=> Cadaverine. L-Lysine <=> Cadaverine + CO2 (R00462, EC 4.1.1.18). Catalysed by lysine decarboxylase: CI789_14375.
* L-Glutamate + L-Cysteine => gamma-L-Glutamyl-L-cysteine. ATP + L-Glutamate + L-Cysteine <=> ADP + Orthophosphate + gamma-L-Glutamyl-L-cysteine (R00894, EC 6.3.2.2). Catalysed by glutamate---cysteine ligase: gshA (CI789_00870).
* trans,trans-Farnesyl diphosphate <=> di-trans,poly-cis-Undecaprenyl diphosphate. trans,trans-Farnesyl diphosphate + 8 Isopentenyl diphosphate <=> di-trans,poly-cis-Undecaprenyl diphosphate + 8 Diphosphate (R06447, EC 2.5.1.31). Catalysed by undecaprenyl diphosphate synthase: CI789_14435.
* trans,trans-Farnesyl diphosphate <=> all-trans-Octaprenyl diphosphate. trans,trans-Farnesyl diphosphate + 5 Isopentenyl diphosphate <=> all-trans-Octaprenyl diphosphate + 5 Diphosphate (R09248, EC 2.5.1.90). Catalysed by octaprenyl-diphosphate synthase: CI789_21055.
* Acyl-carrier protein + Malonyl-CoA <=> Malonyl-[acyl-carrier protein]. Malonyl-CoA + Acyl-carrier protein <=> CoA + Malonyl-[acyl-carrier protein] (R01626, EC 2.3.1.39). Catalysed by [acyl-carrier-protein] S-malonyltransferase: fabD (CI789_10335).
* Acetyl-CoA <=> Malonyl-CoA. ATP + Acetyl-CoA + HCO3- <=> ADP + Orthophosphate + Malonyl-CoA (R00742, EC 6.4.1.2). Catalysed by acetyl-CoA carboxylase, biotin carboxylase subunit: accC (CI789_20770); acetyl-CoA carboxylase carboxyl transferase subunit alpha: accA (CI789_14380); acetyl-CoA carboxylase carboxyl transferase subunit beta: accD (CI789_03185); acetyl-CoA carboxylase biotin carboxyl carrier protein: accB (CI789_20775).
* Acetaldehyde <=> Acetate. Acetaldehyde + NAD+ + H2O <=> Acetate + NADH + H+ (R00710, EC 1.2.1.3). Catalysed by aldehyde dehydrogenase (NAD+): CI789_04815, CI789_18740.
* Acetate <=> Acetyl-CoA. ATP + Acetate + CoA <=> AMP + Diphosphate + Acetyl-CoA (R00235, EC 6.2.1.1). Catalysed by acetyl-CoA synthetase: acs (CI789_16730).
* Propanoyl-CoA + Acetyl-CoA <=> 2-Methylacetoacetyl-CoA. Propanoyl-CoA + Acetyl-CoA <=> CoA + 2-Methylacetoacetyl-CoA (R00927, EC 2.3.1.16). Catalysed by acetyl-CoA acyltransferase: CI789_02940, fadA.
* cis-beta-D-Glucosyl-2-hydroxycinnamate <=> cis-2-Hydroxycinnamate. cis-beta-D-Glucosyl-2-hydroxycinnamate + H2O <=> cis-2-Hydroxycinnamate + D-Glucose (R04998, EC 3.2.1.21). Catalysed by beta-glucosidase: CI789_11700.
* Acetaldehyde <=> Acetate. Acetaldehyde + NADP+ + H2O <=> Acetate + NADPH + H+ (R00711, EC 1.2.1.-). Catalysed by aldehyde dehydrogenase: CI789_06300, CI789_07845.
* Malonyl-CoA <=> Dodecanoyl-[acyl-carrier protein]. Malonyl-CoA + Acetyl-CoA <=> Dodecanoyl-[acyl-carrier protein] (R11671). Catalysed by 3-oxoacyl-[acyl-carrier protein] reductase: CI789_05500, CI789_05875, fabG (CI789_10330), CI789_12910, CI789_21465, CI789_22805; [acyl-carrier-protein] S-malonyltransferase: fabD.
* L-Aspartate <=> Oxaloacetate. L-Aspartate + 2-Oxoglutarate <=> Oxaloacetate + L-Glutamate (R00355, EC 2.6.1.1). Catalysed by aspartate aminotransferase: CI789_05450; aspartate aminotransferase: CI789_11035.
* Oxaloacetate <=> Phosphoenolpyruvate. ATP + Oxaloacetate <=> ADP + Phosphoenolpyruvate + CO2 (R00341, EC 4.1.1.49). Catalysed by phosphoenolpyruvate carboxykinase (ATP): pckA (CI789_19415), pckA (CI789_20200).
* Pyruvate <=> Phosphoenolpyruvate. ATP + Pyruvate + H2O <=> AMP + Phosphoenolpyruvate + Orthophosphate (R00199, EC 2.7.9.2). Catalysed by pyruvate, water dikinase: CI789_09045.
* Pyruvate <=> Phosphoenolpyruvate. ATP + Pyruvate <=> ADP + Phosphoenolpyruvate (R00200, EC 2.7.1.40). Catalysed by pyruvate kinase: pyk (CI789_04535), pyk (CI789_06575), CI789_08975.
* Pyruvate <=> Acetyl-CoA. Pyruvate + CoA + NAD+ <=> Acetyl-CoA + CO2 + NADH + H+ (R00209, EC 1.2.1.104). Catalysed by pyruvate dehydrogenase E1 component: aceE (CI789_14725); dihydrolipoyl dehydrogenase: lpdA; pyruvate dehydrogenase E2 component (dihydrolipoyllysine-residue acetyltransferase): CI789_14720.
* 4-Coumarate <=> 4-Hydroxystyrene. 4-Coumarate <=> 4-Hydroxystyrene + CO2 (R02952, EC 4.1.1.102). Catalysed by flavin prenyltransferase: CI789_03210.
* Sinapyl alcohol <=> Syringyl lignin (R03919, EC 1.11.1.21). Catalysed by catalase-peroxidase: katG (CI789_04355).
* L-Tyrosine <=> 3-(4-Hydroxyphenyl)pyruvate. L-Tyrosine + 2-Oxoglutarate <=> 3-(4-Hydroxyphenyl)pyruvate + L-Glutamate (R00734, EC 2.6.1.1, 2.6.1.57, 2.6.1.9). Catalysed by aspartate aminotransferase: CI789_05450; aspartate aminotransferase: CI789_11035; histidinol-phosphate aminotransferase: CI789_04170; aromatic-amino-acid transaminase: CI789_17060.
* Coniferyl alcohol <=> Guaiacyl lignin (R02596, EC 1.11.1.21). Catalysed by catalase-peroxidase: katG.
* 4-Coumaryl alcohol <=> p-Hydroxyphenyl lignin (R04007, EC 1.11.1.21). Catalysed by catalase-peroxidase: katG.
* Dimethylallyl diphosphate <=> tRNA containing 6-isopentenyladenosine. Dimethylallyl diphosphate + tRNA adenine <=> Diphosphate + tRNA containing 6-isopentenyladenosine (R01122, EC 2.5.1.75). Catalysed by tRNA dimethylallyltransferase: CI789_16140.
* Dimethylallyl diphosphate <=> 1-Hydroxy-2-methyl-2-butenyl 4-diphosphate. Dimethylallyl diphosphate + 2 Oxidized ferredoxin + H2O <=> 1-Hydroxy-2-methyl-2-butenyl 4-diphosphate + 2 Reduced ferredoxin + 2 H+ (R08210, EC 1.17.7.4). Catalysed by 4-hydroxy-3-methylbut-2-en-1-yl diphosphate reductase: CI789_15095.
* Menaquinone <=> Menaquinol. Menaquinone + H+ + NADH <=> Menaquinol + NAD+ (R02964, EC 1.6.5.2). Catalysed by NAD(P)H dehydrogenase (quinone): CI789_17665; NAD(P)H dehydrogenase (quinone): wrbA (CI789_03820); NAD(P)H dehydrogenase (quinone): CI789_05975.
* Isochorismate <=> (2S,3S)-2,3-Dihydro-2,3-dihydroxybenzoate. Isochorismate + H2O <=> (2S,3S)-2,3-Dihydro-2,3-dihydroxybenzoate + Pyruvate (R03037, EC 3.3.2.1). Catalysed by bifunctional isochorismate lyase / aryl carrier protein: CI789_21090.
* (2S,3S)-2,3-Dihydro-2,3-dihydroxybenzoate <=> 2,3-Dihydroxybenzoate. (2S,3S)-2,3-Dihydro-2,3-dihydroxybenzoate + NAD+ <=> 2,3-Dihydroxybenzoate + NADH + H+ (R01505, EC 1.3.1.28). Catalysed by 2,3-dihydro-2,3-dihydroxybenzoate dehydrogenase: CI789_21085.
* 2,3-Dihydroxybenzoate <=> Enterochelin. 6 ATP + 3 2,3-Dihydroxybenzoate + 3 L-Serine <=> Enterochelin + 6 AMP + 6 Diphosphate (R07644, EC 6.3.2.14). Catalysed by bifunctional isochorismate lyase / aryl carrier protein: CI789_21090; enterobactin synthetase component D / holo-[acyl-carrier protein] synthase: CI789_03545; 2,3-dihydroxybenzoate---[aryl-carrier protein] ligase: entE (CI789_21095).
* Isochorismate <=> Salicylate. Isochorismate <=> Salicylate + Pyruvate (R06602, EC 4.2.99.21). Catalysed by isochorismate pyruvate lyase: CI789_04360.
* Phylloquinol <=> Phylloquinone. Phylloquinone + NADH + H+ <=> Phylloquinol + NAD+ (R03816, EC 1.6.5.2). Catalysed by NAD(P)H dehydrogenase (quinone): CI789_17665; NAD(P)H dehydrogenase (quinone): wrbA; NAD(P)H dehydrogenase (quinone): CI789_05975.
* (S)-2-Acetolactate <=> (R)-Acetoin. (S)-2-Acetolactate <=> (R)-Acetoin + CO2 (R02948, EC 4.1.1.5). Catalysed by acetolactate decarboxylase: budA (CI789_18610).
* Diacetyl <=> (S)-Acetoin. Diacetyl + NADH + H+ <=> (S)-Acetoin + NAD+ (R09078, EC 1.1.1.304). Catalysed by meso-butanediol dehydrogenase / (S,S)-butanediol dehydrogenase / diacetyl reductase: CI789_09275, CI789_18600, CI789_21370.
* L-Valine <=> 3-Methyl-2-oxobutanoic acid. L-Valine + Pyruvate <=> 3-Methyl-2-oxobutanoic acid + L-Alanine (R01215, EC 2.6.1.66). Catalysed by valine--pyruvate aminotransferase: CI789_18890; alanine-synthesizing transaminase: CI789_03285.
* L-Valine <=> 3-Methyl-2-oxobutanoic acid. L-Valine + H2O + NAD+ <=> 3-Methyl-2-oxobutanoic acid + Ammonia + NADH + H+ (R01434, EC 1.4.1.9). Catalysed by leucine dehydrogenase: CI789_04625.
* L-Isoleucine <=> (S)-3-Methyl-2-oxopentanoic acid. L-Isoleucine + NAD+ + H2O <=> (S)-3-Methyl-2-oxopentanoic acid + Ammonia + NADH + H+ (R02196, EC 1.4.1.9). Catalysed by leucine dehydrogenase: CI789_04625.
* L-Histidine <=> Histamine. L-Histidine <=> Histamine + CO2 (R01167, EC 4.1.1.22). Catalysed by histidine decarboxylase: CI789_14010.
* 2-Oxoglutarate <=> Succinyl-CoA. 2-Oxoglutarate + CoA + NAD+ <=> Succinyl-CoA + CO2 + NADH + H+ (R08549, EC 1.2.1.105). Catalysed by 2-oxoglutarate dehydrogenase E1 component: sucA (CI789_12325); dihydrolipoyl dehydrogenase: lpdA; 2-oxoglutarate dehydrogenase E2 component (dihydrolipoamide succinyltransferase): CI789_12320.
* L-Glutamate <=> 2-Oxoglutarate. 2 L-Glutamate + NADP+ <=> L-Glutamine + 2-Oxoglutarate + NADPH + H+ (R00114, EC 1.4.1.13). Catalysed by glutamate synthase (NADPH) large chain: CI789_20945.
* L-Glutamate <=> L-Glutamyl 5-phosphate. ATP + L-Glutamate <=> ADP + L-Glutamyl 5-phosphate (R00239, EC 2.7.2.11). Catalysed by glutamate 5-kinase: CI789_14030.
* L-Glutamate <=> N-Acetyl-L-glutamate. Acetyl-CoA + L-Glutamate <=> CoA + N-Acetyl-L-glutamate (R00259, EC 2.3.1.1). Catalysed by amino-acid N-acetyltransferase: CI789_00425.
* N-Acetyl-L-glutamate <=> N-Acetyl-L-glutamate 5-phosphate. ATP + N-Acetyl-L-glutamate <=> ADP + N-Acetyl-L-glutamate 5-phosphate (R02649, EC 2.7.2.8). Catalysed by acetylglutamate kinase: argB (CI789_17930).
* L-Glutamate + L-Aspartate 4-semialdehyde <=> 2-Oxoglutarate + L-2,4-Diaminobutanoate (R06977, EC 2.6.1.76). Catalysed by diaminobutyrate-2-oxoglutarate transaminase: CI789_21860.
* Links L-2,4-Diaminobutanoate and 1,3-Diaminopropane. L-2,4-Diaminobutanoate <=> 1,3-Diaminopropane + CO2 (R07650, EC 4.1.1.86). Catalysed by L-2,4-diaminobutyrate decarboxylase: CI789_21865.
* Uroporphyrinogen I <=> Coproporphyrinogen I. Uroporphyrinogen I <=> Coproporphyrinogen I + 4 CO2 (R04972, EC 4.1.1.37). Catalysed by uroporphyrinogen decarboxylase: CI789_17280.
* Heme <=> Heme O. Heme + H2O + trans,trans-Farnesyl diphosphate <=> Heme O + Diphosphate (R07411, EC 2.5.1.141). Catalysed by heme o synthase: CI789_13575.
* 3-Phospho-D-glycerate <=> 3-Phospho-D-glyceroyl phosphate. ATP + 3-Phospho-D-glycerate <=> ADP + 3-Phospho-D-glyceroyl phosphate (R01512, EC 2.7.2.3). Catalysed by phosphoglycerate kinase: pgk (CI789_00055).
* 3-Phospho-D-glycerate <=> 3-Phosphonooxypyruvate. 3-Phospho-D-glycerate + NAD+ <=> 3-Phosphonooxypyruvate + NADH + H+ (R01513, EC 1.1.1.95). Catalysed by D-3-phosphoglycerate dehydrogenase / 2-oxoglutarate reductase: CI789_00090, CI789_21460.
* L-Serine <=> Pyruvate. L-Serine <=> Pyruvate + Ammonia (R00220, EC 4.3.1.17, 4.3.1.19). Catalysed by L-serine dehydratase: CI789_06905; threonine dehydratase: ilvA (CI789_17805), CI789_23735; L-serine/L-threonine ammonia-lyase: CI789_13985.
* L-Serine <=> O-Phospho-L-serine. O-Phospho-L-serine + H2O <=> L-Serine + Orthophosphate (R00582, EC 3.1.3.3). Catalysed by phosphoserine phosphatase: serB (CI789_15350).
* O-Phospho-L-serine <=> 3-Phosphonooxypyruvate. O-Phospho-L-serine + 2-Oxoglutarate <=> 3-Phosphonooxypyruvate + L-Glutamate (R04173, EC 2.6.1.52). Catalysed by phosphoserine aminotransferase: CI789_11135.
* L-Cystathionine <=> L-Homocysteine. L-Cystathionine + H2O <=> L-Homocysteine + Ammonia + Pyruvate (R01286, EC 4.4.1.13). Catalysed by cysteine-S-conjugate beta-lyase: CI789_21875; cysteine-S-conjugate beta-lyase: CI789_05760, CI789_06470, CI789_08660, CI789_22735.
* L-Homocysteine <=> L-Methionine. 5-Methyltetrahydrofolate + L-Homocysteine <=> Tetrahydrofolate + L-Methionine (R00946, EC 2.1.1.13). Catalysed by 5-methyltetrahydrofolate--homocysteine methyltransferase: CI789_17190.
* 2-(2'-Methylthio)ethylmalic acid <=> 3-(2'-Methylthio)ethylmalic acid (R08620, EC 4.2.1.170). Catalysed by 3-isopropylmalate/(R)-2-methylmalate dehydratase large subunit: leuC, CI789_16590.
* 2-Oxo-5-methylthiopentanoic acid <=> Homomethionine. 2-Oxo-5-methylthiopentanoic acid + L-Amino acid <=> Homomethionine + 2-Oxo acid (R08622, EC 2.6.1.-). Catalysed by branched-chain amino acid aminotransferase: CI789_17815.
* L-Homocysteine <=> L-Methionine. 5-Methyltetrahydropteroyltri-L-glutamate + L-Homocysteine <=> Tetrahydropteroyltri-L-glutamate + L-Methionine (R04405, EC 2.1.1.14). Catalysed by 5-methyltetrahydropteroyltriglutamate--homocysteine methyltransferase: CI789_05070, CI789_17540.
* D-Glycerate <=> 2-Phospho-D-glycerate. D-Glycerate + ATP <=> 2-Phospho-D-glycerate + ADP (R08572, EC 2.7.1.165). Catalysed by glycerate 2-kinase: CI789_04540.
* 2-Phospho-D-glycerate <=> Phosphoenolpyruvate. 2-Phospho-D-glycerate <=> Phosphoenolpyruvate + H2O (R00658, EC 4.2.1.11). Catalysed by enolase 1/2/3: CI789_00545, CI789_23015.
* 2-Phospho-D-glycerate <=> 3-Phospho-D-glycerate (R01518, EC 5.4.2.11). Catalysed by 2,3-bisphosphoglycerate-dependent phosphoglycerate mutase: gpmA (CI789_12150), gpmA (CI789_23020); 2,3-bisphosphoglycerate-dependent phosphoglycerate mutase: CI789_15240.
* Ammonia <=> L-Glutamine. L-Glutamine + H2O <=> L-Glutamate + Ammonia (R00256, EC 3.5.1.2, 6.3.5.5). Catalysed by glutaminase: CI789_07685; carbamoyl-phosphate synthase large subunit: carB; carbamoyl-phosphate synthase small subunit: CI789_15075.
* L-Proline <=> (S)-1-Pyrroline-5-carboxylate. L-Proline + NAD+ <=> (S)-1-Pyrroline-5-carboxylate + NADH + H+ (R01248, EC 1.5.1.2). Catalysed by pyrroline-5-carboxylate reductase: CI789_13825.
* L-Proline <=> (S)-1-Pyrroline-5-carboxylate. L-Proline + NADP+ <=> (S)-1-Pyrroline-5-carboxylate + NADPH + H+ (R01251, EC 1.5.1.2). Catalysed by pyrroline-5-carboxylate reductase: CI789_13825.
* L-Proline <=> (S)-1-Pyrroline-5-carboxylate. L-Proline + Quinone <=> (S)-1-Pyrroline-5-carboxylate + Hydroquinone (R01253, EC 1.5.5.2). Catalysed by RHH-type transcriptional regulator, proline utilization regulon repressor / proline dehydrogenase / delta 1-pyrroline-5-carboxylate dehydrogenase: putA (CI789_06215).
* ATP + Glycerol <=> ADP + sn-Glycerol 3-phosphate (R00847, EC 2.7.1.30). Catalysed by glycerol kinase: CI789_09280, glpK (CI789_18025).
* Links Glycerol and Glycerone. Glycerol + NAD+ <=> Glycerone + NADH + H+ (R01034, EC 1.1.1.6). Catalysed by glycerol dehydrogenase: CI789_06485.
* Links D-Glyceraldehyde and D-Glycerate. D-Glyceraldehyde + NAD+ + H2O <=> D-Glycerate + NADH + H+ (R01752, EC 1.2.1.3). Catalysed by aldehyde dehydrogenase (NAD+): CI789_04815, CI789_18740.
* Phosphatidate <=> CDP-diacylglycerol. CDP-diacylglycerol + H2O <=> CMP + Phosphatidate (R01797, EC 3.6.1.26). Catalysed by CDP-diacylglycerol pyrophosphatase: CI789_18115.
* CDP-diacylglycerol <=> Phosphatidylserine. CDP-diacylglycerol + L-Serine <=> CMP + Phosphatidylserine (R01800, EC 2.7.8.8). Catalysed by CDP-diacylglycerol---serine O-phosphatidyltransferase: pssA (CI789_01035); CDP-diacylglycerol---serine O-phosphatidyltransferase: CI789_05460.
* Phosphatidylserine <=> Phosphatidylethanolamine. Phosphatidylserine <=> Phosphatidylethanolamine + CO2 (R02055, EC 4.1.1.65). Catalysed by phosphatidylserine decarboxylase: psd (CI789_16220).
* Phosphatidate <=> CDP-diacylglycerol. CTP + Phosphatidate <=> Diphosphate + CDP-diacylglycerol (R01799, EC 2.7.7.41). Catalysed by phosphatidate cytidylyltransferase: CI789_14430.
* Phosphatidate <=> 1-Acyl-sn-glycerol 3-phosphate. Phosphatidate + CoA <=> 1-Acyl-sn-glycerol 3-phosphate + Acyl-CoA (R02241, EC 2.3.1.51). Catalysed by 1-acyl-sn-glycerol-3-phosphate acyltransferase: CI789_21835.
* 1,2-Diacyl-sn-glycerol <=> Phosphatidate. ATP + 1,2-Diacyl-sn-glycerol <=> ADP + Phosphatidate (R02240, EC 2.7.1.107). Catalysed by diacylglycerol kinase (ATP): CI789_17120.
* Phosphatidylcholine <=> (9Z,12Z,15Z)-Octadecatrienoic acid. Phosphatidylcholine + H2O <=> 1-Acyl-sn-glycero-3-phosphocholine + (9Z,12Z,15Z)-Octadecatrienoic acid (R07859, EC 3.1.1.4). Catalysed by phospholipase A1/A2: CI789_17585.
* Phosphatidylcholine <=> (9Z,12Z,15Z)-Octadecatrienoic acid. Phosphatidylcholine + H2O <=> 2-Acyl-sn-glycero-3-phosphocholine + (9Z,12Z,15Z)-Octadecatrienoic acid (R07860, EC 3.1.1.32). Catalysed by phospholipase A1/A2: CI789_17585.
* ADP <=> ATP. ATP + NDP <=> ADP + Nucleoside triphosphate (R00331, EC 2.7.4.6). Catalysed by nucleoside-diphosphate kinase: CI789_01475.
* L-Glutamate 5-semialdehyde <=> L-Glutamyl 5-phosphate. L-Glutamate 5-semialdehyde + Orthophosphate + NADP+ <=> L-Glutamyl 5-phosphate + NADPH + H+ (R03313, EC 1.2.1.41). Catalysed by glutamate-5-semialdehyde dehydrogenase: proA (CI789_14025).
* N-Acetyl-L-glutamate 5-semialdehyde <=> N-Acetyl-L-glutamate 5-phosphate. N-Acetyl-L-glutamate 5-semialdehyde + Orthophosphate + NADP+ <=> N-Acetyl-L-glutamate 5-phosphate + NADPH + H+ (R03443, EC 1.2.1.38). Catalysed by N-acetyl-gamma-glutamyl-phosphate reductase: argC (CI789_09730).
* L-Ornithine <=> Putrescine. L-Ornithine <=> Putrescine + CO2 (R00670, EC 4.1.1.17). Catalysed by ornithine decarboxylase: CI789_22460.
* S-Adenosylmethioninamine + Putrescine <=> Spermidine. S-Adenosylmethioninamine + Putrescine <=> 5'-Methylthioadenosine + Spermidine (R01920, EC 2.5.1.16). Catalysed by spermidine synthase: CI789_14635.
* sn-Glycerol 3-phosphate <=> Glycerone phosphate. sn-Glycerol 3-phosphate + NAD+ <=> Glycerone phosphate + NADH + H+ (R00842, EC 1.1.1.94). Catalysed by glycerol-3-phosphate dehydrogenase (NAD(P)+): CI789_18160.
